Path2Models BMID000000142090: Amino sugar and nucleotide sugar metabolism
Organism: Ralstonia solanacearum (strain Po82)
23 reactions and 21 genes.
The model assigns no subsystems; reactions are grouped by the KEGG pathway of their KEGG reaction, so a group may be only a fragment of its pathway. Arrows are two-way because the pipeline did not curate directions.

- H(+) + diphosphate(3-) + UDP-D-glucose(2-) ⇌ H(+) + UTP (3-) + alpha-D-glucose 1-phosphate(2-) in the intracellular. UTP:alpha-D-glucose-1-phosphate uridylyltransferase (EC 2.7.7.9), encoded by RSPO_c01193 or RSPO_m00006.
- alpha-D-glucose 6-phosphate(2-) ⇌ alpha-D-glucose 1-phosphate(2-) in the intracellular. alpha-D-Glucose 1-phosphate 1,6-phosphomutase (EC 5.4.2.10, 5.4.2.2, 5.4.2.5, 5.4.2.6, 5.4.2.8), encoded by RSPO_c02678.
- alpha-D-mannose 1-phosphate(2-) ⇌ D-mannopyranose 6-phosphate(2-) in the intracellular. D-mannose 6-phosphate 1,6-phosphomutase (EC 5.4.2.8), encoded by RSPO_c02678.
- beta-D-fructofuranose 6-phosphate(2-) ⇌ D-mannopyranose 6-phosphate(2-) in the intracellular. D-mannose-6-phosphate aldose-ketose-isomerase (EC 5.3.1.8), encoded by RSPO_c00438.
- UDP-D-glucose(2-) ⇌ UDP-alpha-D-galactose in the intracellular. UDP-glucose 4-epimerase (EC 5.1.3.2), encoded by RSPO_m00891.
- H2O + UDP-N-acetyl-alpha-D-glucosamine(2-) ⇌ H(+) + UDP + N-acetyl-alpha-D-mannosamine in the intracellular. UDP-N-acetyl-D-glucosamine 2-epimerase (EC 3.2.1.-, 3.2.1.183, 5.1.3.14), encoded by RSPO_m00345 or RSPO_m01277.
- alpha-D-glucosamine 1-phosphate(1-) ⇌ 2-ammonio-2-deoxy-D-glucopyranose 6-phosphate(1-) in the intracellular. D-Glucosamine 1-phosphate 1,6-phosphomutase (EC 5.4.2.10, 5.4.2.2), encoded by RSPO_c01578.
- L-glutamine zwitterion + beta-D-fructofuranose 6-phosphate(2-) ⇌ 2-ammonio-2-deoxy-D-glucopyranose 6-phosphate(1-) + L-glutamate in the intracellular. L-glutamine:D-fructose-6-phosphate isomerase (deaminating) (EC 2.6.1.16), encoded by RSPO_c03187 or RSPO_c02138.
- H2O + 2-ammonio-2-deoxy-D-glucopyranose 6-phosphate(1-) ⇌ NH4(+) + beta-D-fructofuranose 6-phosphate(2-) in the intracellular. D-glucosamine-6-phosphate aminohydrolase (ketol isomerizing) (EC 3.5.99.6), encoded by RSPO_c02138 or RSPO_c03187.
- beta-D-fructofuranose 6-phosphate(2-) ⇌ alpha-D-glucose 6-phosphate(2-) in the intracellular. alpha-D-Glucose 6-phosphate ketol-isomerase (EC 5.3.1.9), encoded by RSPO_c01756.
- H(+) + alpha-D-glucose 6-phosphate(2-) + ADP ⇌ ATP + alpha-D-glucose in the intracellular. ATP:alpha-D-glucose 6-phosphotransferase (EC 2.7.1.1, 2.7.1.2), encoded by RSPO_m01544.
- an oligophosphate + alpha-D-glucose ⇌ an oligophosphate + alpha-D-glucose 6-phosphate(2-) in the intracellular. Polyphosphate:D-glucose 6-phosphotransferase (EC 2.7.1.63), encoded by RSPO_m01544.
- H(+) + ADP + beta-D-fructofuranose 6-phosphate(2-) ⇌ beta-D-fructofuranose + ATP in the intracellular. ATP:D-fructose 6-phosphotransferase (EC 2.7.1.1, 2.7.1.4), encoded by RSPO_m01375.
- UDP-4-deoxy-4-formamido-beta-L-arabinose + ditrans,octacis-undecaprenyl phosphate ⇌ 4-deoxy-4-formamido-alpha-L-arabinopyranosyl di-trans,octa-cis-undecaprenyl phosphate + UDP in the intracellular. UDP-4-deoxy-4-formamido-L-arabinose:undecaprenyl-phosphate 4-deoxy-4-formamido-L-arabinosyltransferase (EC 2.4.2.-, 2.7.8.30, 2.7.8.-), encoded by RSPO_c02035.
- UDP-N-acetyl-alpha-D-glucosamine(2-) ⇌ UDP-N-acetyl-alpha-D-mannosamine in the intracellular. UDP-N-acetyl-D-glucosamine 2-epimerase (EC 5.1.3.14), encoded by RSPO_m00345 or RSPO_m01277.
- H2O + 2 NAD(+) + UDP-N-acetyl-alpha-D-mannosamine ⇌ 3 H(+) + 2 NADH(2-) + UDP-N-acetyl-alpha-D-mannosaminouronate in the intracellular. UDP-N-acetyl-D-mannosamine:NAD+ 1-oxidoreductase (EC 1.1.1.336), encoded by RSPO_m01276.
- H2O + UDP-D-glucose(2-) + 2 NAD(+) ⇌ 3 H(+) + 2 NADH(2-) + UDP-alpha-D-glucuronate(3-) in the intracellular. UDP-glucose:NAD+ 6-oxidoreductase (EC 1.1.1.22), encoded by RSPO_c02444.
- H(+) + NADH(2-) + UDP-N-acetyl-3-O-(1-carboxylatovinyl)-alpha-D-glucosamine ⇌ UDP-N-acetyl-alpha-D-muramate + NAD(+) in the intracellular. UDP-N-acetylmuramate:NADP+ oxidoreductase (EC 1.1.1.158), encoded by RSPO_c00902.
- H(+) + UDP-N-acetyl-3-O-(1-carboxylatovinyl)-alpha-D-glucosamine + NADPH ⇌ NADP(+) + UDP-N-acetyl-alpha-D-muramate in the intracellular. UDP-N-acetylmuramate:NADP+ oxidoreductase (EC 1.1.1.158), encoded by RSPO_c00902.
- UDP-N-acetyl-alpha-D-glucosamine(2-) + phosphoenolpyruvate ⇌ UDP-N-acetyl-3-O-(1-carboxylatovinyl)-alpha-D-glucosamine + phosphate in the intracellular. Phosphoenolpyruvate:UDP-N-acetyl-D-glucosamine 1-carboxyvinyl-transferase (EC 2.5.1.7), encoded by RSPO_c00547.
- N,N'-diacetylchitobiose + H2O ⇌ 2 N-acetyl-D-glucosamine in the intracellular. chitobiose N-acetylglucosaminohydrolase (EC 3.2.1.52), encoded by RSPO_c02298 or RSPO_c02597.
- H2O + chitin ⇌ N-acetyl-D-glucosamine + chitin in the intracellular. D-Mannitol:NAD+ 2-oxidoreductase (EC 3.2.1.14), encoded by RSPO_m00283.
- H2O + chitin ⇌ N-acetyl-D-glucosaminide + chitin in the intracellular. [1,4-(N-Acetyl-beta-D-glucosaminyl)]n glycanohydrolase (EC 3.2.1.14), encoded by RSPO_m00283.